One subsystem of PlantCoreMetabolism v2.0.0 (ljs1002/A-role-for-fermentation-in-aerobic-conditions-as-revealed-by-computational-analysis), a genome-scale metabolic model of an organism or community that the file does not name: 5 reactions.

- GLC-1-P ⇌ GLC-6-P in the plastid. PHOSPHOGLUCMUT-RXN:|Phosphoglucomutase| (EC 5.4.2.2), no gene assigned.
- GLC-1-P ⇌ GLC-6-P in the cytoplasm. PHOSPHOGLUCMUT-RXN:|Phosphoglucomutase| (EC 5.4.2.2), no gene assigned.
- 0.5 UTP + GLC-1-P + 0.5 aUTP ⇌ 0.35 aPPI + 0.65 PPi + 0.15 H+ + UDP_GLUCOSE in the cytoplasm. GLUC1PURIDYLTRANS-RXN:UTP--glucose-1-phosphate uridylyltransferase (EC 2.7.7.9), no gene assigned.
- UDP_GLUCOSE + 0.5 H+ + FRUCTOSE-6P → SUCROSE-6P + 0.5 aUDP + 0.5 UDP in the cytoplasm. SUCROSE-PHOSPHATE-SYNTHASE-RXN:Sucrose-phosphate synthase (EC 2.4.1.14), no gene assigned.
- SUCROSE-6P + H2O + 0.3 H+ → 0.3 aPi + Sucrose + 0.7 Pi in the cytoplasm. SUCROSE-PHOSPHATASE-RXN:Sucrose-phosphatase (EC 3.1.3.24), no gene assigned.

Subsystem: sucrosebiosynthesis